Organism: Escherichia coli (strain ATCC 8739 / DSM 1576 / Crooks)
Category: Metabolite Pathway / Metabolic
Propagated by homology from SMP0001017

Description:
Phospholipids are membrane components in E. coli. The major phospholipids of E. coli are phosphatidylethanolamine, phosphatidylglycerol, and cardiolipin. All phospholipids contain sn-glycerol-3-phosphate esterified with fatty acids at the sn-1 and sn-2 positions. The reaction starts from a glycerone phosphate (dihydroxyacetone phosphate) produced in glycolysis. The glycerone phosphate is transformed into an sn-glycerol 3-phosphate (glycerol 3 phosphate) by NADPH-driven glycerol-3-phosphate dehydrogenase. sn-Glycerol 3-phosphate is transformed to a 1-acyl-sn-glycerol 3-phosphate (lysophosphatidic acid). This can be achieved by an sn-glycerol-3-phosphate acyltransferase that interacts either with a long-chain acyl-CoA or with an acyl-[acp]. The 1-acyl-sn-glycerol 3-phosphate is transformed into a 1,2-diacyl-sn-glycerol 3-phosphate (phosphatidic acid) through a 1-acylglycerol-3-phosphate O-acyltransferase. This compound is then converted into a CPD-diacylglycerol through a CTP phosphatidate cytididyltransferase. CPD-diacylglycerol can be transformed either into an L-1-phosphatidylserine or an L-1-phosphatidylglycerol-phosphate through a phosphatidylserine synthase or a phosphatidylglycerophosphate synthase, respectively. The L-1-phosphatidylserine transforms into L-1-phosphatidylethanolamine through a phosphatidylserine decarboxylase. On the other hand, L-1-phosphatidylglycerol-phosphate gets transformed into an L-1-phosphatidyl-glycerol through a phosphatidylglycerophosphatase. These 2 products combine to produce a cardiolipin and an ethanolamine. The L-1 phosphatidyl-glycerol can also interact with cardiolipin synthase resulting in a glycerol and a cardiolipin.

References:
PMID 8041620, PMID 9278503, PMID 16738553

Pathway: Phospholipid Biosynthesis (SMP0451542)